Pathway: Biosynthesis of secondary metabolites - Prionailurus bengalensis (leopard cat) (part 1 of 3)
KEGG pathway pbg01110
Organism: Prionailurus bengalensis (leopard cat) (Eukaryotes > Animals > Mammals > Carnivora)
The steps and any description are KEGG's general ones. This genome's genes are matched to them by orthology.
Class: Pathway map

## Heme biosynthesis, animals and fungi, glycine => heme (module M00868, complete in this genome)
Step 1: Glycine <=> 5-Aminolevulinate. Succinyl-CoA + Glycine <=> 5-Aminolevulinate + CoA + CO2 (R00830, EC 2.3.1.37). Catalysed by 5-aminolevulinate synthase: ALAS2 (122477736), ALAS1 (122487296).
Step 2: 5-Aminolevulinate <=> Porphobilinogen. 2 5-Aminolevulinate <=> Porphobilinogen + 2 H2O (R00036, EC 4.2.1.24). Catalysed by porphobilinogen synthase: ALAD (122475054).
Step 3: Porphobilinogen <=> Hydroxymethylbilane. 4 Porphobilinogen + H2O <=> Hydroxymethylbilane + 4 Ammonia (R00084, EC 2.5.1.61). Catalysed by hydroxymethylbilane synthase: HMBS (122483051).
Step 4: Hydroxymethylbilane <=> Uroporphyrinogen III. Hydroxymethylbilane <=> Uroporphyrinogen III + H2O (R03165, EC 4.2.1.75). Catalysed by uroporphyrinogen-III synthase: UROS (122493371).
Step 5: Uroporphyrinogen III <=> Coproporphyrinogen III. Uroporphyrinogen III <=> Coproporphyrinogen III + 4 CO2 (R03197, EC 4.1.1.37). Catalysed by uroporphyrinogen decarboxylase: UROD (122480418).
Step 6: Coproporphyrinogen III <=> Protoporphyrinogen IX. Coproporphyrinogen III + Oxygen <=> Protoporphyrinogen IX + 2 CO2 + 2 H2O (R03220, EC 1.3.3.3). Catalysed by coproporphyrinogen III oxidase: CPOX (122491352).
Step 7: Protoporphyrinogen IX <=> Protoporphyrin. Protoporphyrinogen IX + 3 Oxygen <=> Protoporphyrin + 3 Hydrogen peroxide (R03222, EC 1.3.3.4). Catalysed by protoporphyrinogen/coproporphyrinogen III oxidase: PPOX (122476525).
Step 8: Protoporphyrin <=> Heme. Protoporphyrin + Fe2+ <=> Heme + 2 H+ (R00310, EC 4.98.1.1). Catalysed by protoporphyrin/coproporphyrin ferrochelatase: FECH (122470796).

## C5 isoprenoid biosynthesis, mevalonate pathway (module M00095, complete in this genome)
Step 1: Acetyl-CoA <=> Acetoacetyl-CoA. 2 Acetyl-CoA <=> CoA + Acetoacetyl-CoA (R00238, EC 2.3.1.16, 2.3.1.9). Catalysed by acetyl-CoA C-acetyltransferase: ACAT1 (122482918), ACAT2 (122490147); acetyl-CoA acyltransferase 2: ACAA2 (122470761); acetyl-CoA acyltransferase: HADHB (122497373); acetyl-CoA acyltransferase 1: ACAA1 (122492159).
Step 2: Acetoacetyl-CoA + Acetyl-CoA <=> (S)-3-Hydroxy-3-methylglutaryl-CoA. (S)-3-Hydroxy-3-methylglutaryl-CoA + CoA <=> Acetyl-CoA + H2O + Acetoacetyl-CoA (R01978, EC 2.3.3.10). Catalysed by hydroxymethylglutaryl-CoA synthase: HMGCS2 (122481026), HMGCS1 (122494106).
Step 3: (S)-3-Hydroxy-3-methylglutaryl-CoA <=> (R)-Mevalonate. (R)-Mevalonate + CoA + 2 NADP+ <=> (S)-3-Hydroxy-3-methylglutaryl-CoA + 2 NADPH + 2 H+ (R02082, EC 1.1.1.34). Catalysed by hydroxymethylglutaryl-CoA reductase (NADPH): HMGCR (122489870).
Step 4: (R)-Mevalonate <=> (R)-5-Phosphomevalonate. ATP + (R)-Mevalonate <=> ADP + (R)-5-Phosphomevalonate (R02245, EC 2.7.1.36). Catalysed by mevalonate kinase: MVK (122470352).
Step 5: (R)-5-Phosphomevalonate <=> (R)-5-Diphosphomevalonate. ATP + (R)-5-Phosphomevalonate <=> ADP + (R)-5-Diphosphomevalonate (R03245, EC 2.7.4.2). Catalysed by phosphomevalonate kinase: PMVK (122476585).
Step 6: (R)-5-Diphosphomevalonate <=> Isopentenyl diphosphate. ATP + (R)-5-Diphosphomevalonate <=> ADP + Orthophosphate + Isopentenyl diphosphate + CO2 (R01121, EC 4.1.1.33). Catalysed by diphosphomevalonate decarboxylase: MVD (122494595).
Step 7: Isopentenyl diphosphate <=> Dimethylallyl diphosphate (R01123, EC 5.3.3.2). Catalysed by isopentenyl-diphosphate Delta-isomerase: IDI1 (122472963).

## C10-C20 isoprenoid biosynthesis, non-plant eukaryotes (module M00367, complete in this genome)
Step 1: Dimethylallyl diphosphate + Isopentenyl diphosphate <=> Geranyl diphosphate. Dimethylallyl diphosphate + Isopentenyl diphosphate <=> Diphosphate + Geranyl diphosphate (R01658, EC 2.5.1.1). Catalysed by farnesyl diphosphate synthase: FDPS (122476173); geranylgeranyl diphosphate synthase, type III: GGPS1 (122492716).
Step 2: Geranyl diphosphate + Isopentenyl diphosphate <=> trans,trans-Farnesyl diphosphate. Geranyl diphosphate + Isopentenyl diphosphate <=> Diphosphate + trans,trans-Farnesyl diphosphate (R02003, EC 2.5.1.10). Catalysed by farnesyl diphosphate synthase: FDPS; geranylgeranyl diphosphate synthase, type III: GGPS1.
Step 3: trans,trans-Farnesyl diphosphate + Isopentenyl diphosphate <=> Geranylgeranyl diphosphate. trans,trans-Farnesyl diphosphate + Isopentenyl diphosphate <=> Diphosphate + Geranylgeranyl diphosphate (R02061, EC 2.5.1.29). Catalysed by geranylgeranyl diphosphate synthase, type III: GGPS1.

## Ergocalciferol biosynthesis, FPP => ergosterol/ergocalciferol (module M00102, partly present)
Step 1: trans,trans-Farnesyl diphosphate <=> Presqualene diphosphate. 2 trans,trans-Farnesyl diphosphate <=> Diphosphate + Presqualene diphosphate (R00702, EC 2.5.1.21). Catalysed by farnesyl-diphosphate farnesyltransferase: FDFT1 (122474400).
Step 2: Presqualene diphosphate <=> Squalene. Presqualene diphosphate + NADPH + H+ <=> Diphosphate + Squalene + NADP+ (R02872, EC 2.5.1.21). Catalysed by farnesyl-diphosphate farnesyltransferase: FDFT1.
Step 3: Squalene <=> (S)-2,3-Epoxysqualene. Squalene + Oxygen + [Reduced NADPH---hemoprotein reductase] <=> (S)-2,3-Epoxysqualene + [Oxidized NADPH---hemoprotein reductase] + H2O (R02874, EC 1.14.14.17). Catalysed by squalene monooxygenase: SQLE (122495802).
Step 4: (S)-2,3-Epoxysqualene <=> Lanosterol (R03199, EC 5.4.99.7). Catalysed by lanosterol synthase: LSS (122491068).
Step 5: Lanosterol <=> 4,4-Dimethyl-5alpha-cholesta-8,14,24-trien-3beta-ol. Lanosterol + 3 [Reduced NADPH---hemoprotein reductase] + 3 Oxygen <=> 4,4-Dimethyl-5alpha-cholesta-8,14,24-trien-3beta-ol + Formate + 3 [Oxidized NADPH---hemoprotein reductase] + 4 H2O (R05640, EC 1.14.14.154). Catalysed by sterol 14alpha-demethylase: 122487867.
Step 6: 4,4-Dimethyl-5alpha-cholesta-8,14,24-trien-3beta-ol <=> 14-Demethyllanosterol. 14-Demethyllanosterol + NADP+ <=> 4,4-Dimethyl-5alpha-cholesta-8,14,24-trien-3beta-ol + NADPH + H+ (R05639, EC 1.3.1.70). Catalysed by Delta14-sterol reductase: TM7SF2 (122483997); Delta14-sterol reductase (lamin-B receptor): LBR (122476159).
Step 7: 14-Demethyllanosterol <=> 4alpha-Methylzymosterol-4-carboxylate. 14-Demethyllanosterol + 6 Ferrocytochrome b5 + 3 Oxygen + 6 H+ <=> 4alpha-Methylzymosterol-4-carboxylate + 6 Ferricytochrome b5 + 4 H2O (R07509, EC 1.14.18.9). Catalysed by methylsterol monooxygenase: MSMO1 (122474826).
Step 8: 4alpha-Methylzymosterol-4-carboxylate <=> 3-Keto-4-methylzymosterol. 4alpha-Methylzymosterol-4-carboxylate + NADP+ <=> 3-Keto-4-methylzymosterol + NADPH + H+ + CO2 (R07494, EC 1.1.1.170). Catalysed by sterol-4alpha-carboxylate 3-dehydrogenase (decarboxylating): NSDHL (122477763).
Step 9: 3-Keto-4-methylzymosterol <=> 4alpha-Methylzymosterol. 3-Keto-4-methylzymosterol + NADPH + H+ <=> 4alpha-Methylzymosterol + NADP+ (R07495, EC 1.1.1.270). Catalysed by 17beta-estradiol 17-dehydrogenase / 3beta-hydroxysteroid 3-dehydrogenase: HSD17B7 (122475607).
Step 10: 4alpha-Methylzymosterol <=> 4alpha-Carboxy-5alpha-cholesta-8,24-dien-3beta-ol. 4alpha-Methylzymosterol + 6 Ferrocytochrome b5 + 3 Oxygen + 6 H+ <=> 4alpha-Carboxy-5alpha-cholesta-8,24-dien-3beta-ol + 6 Ferricytochrome b5 + 4 H2O (R12403, EC 1.14.18.9). Catalysed by methylsterol monooxygenase: MSMO1.
Step 11: 4alpha-Carboxy-5alpha-cholesta-8,24-dien-3beta-ol <=> Zymosterone. 4alpha-Carboxy-5alpha-cholesta-8,24-dien-3beta-ol + NADP+ <=> Zymosterone + NADPH + H+ + CO2 (R12404, EC 1.1.1.170). Catalysed by sterol-4alpha-carboxylate 3-dehydrogenase (decarboxylating): NSDHL.
Step 12: Zymosterone <=> Zymosterol. Zymosterone + NADPH + H+ <=> Zymosterol + NADP+ (R12405, EC 1.1.1.270). Catalysed by 17beta-estradiol 17-dehydrogenase / 3beta-hydroxysteroid 3-dehydrogenase: HSD17B7.
Step 13: Zymosterol <=> Fecosterol. Reaction R04427. No gene is listed for this step.
Step 14: Fecosterol => Episterol. Reaction R07497. No gene is listed for this step.
Step 15: Episterol <=> 5-Dehydroepisterol. Episterol + 2 Ferrocytochrome b5 + Oxygen + 2 H+ <=> 5-Dehydroepisterol + 2 Ferricytochrome b5 + 2 H2O (R07491, EC 1.14.19.20). Catalysed by Delta7-sterol 5-desaturase: SC5D (122483081).
Step 16: 5-Dehydroepisterol <=> Ergosta-5,7,22,24(28)-tetraen-3beta-ol. Reaction R07506. No gene is listed for this step.
Step 17: Ergosta-5,7,22,24(28)-tetraen-3beta-ol <=> Ergosterol. Reaction R05641. No gene is listed for this step.
Step 18: Ergosterol => Vitamin D2. Ergosterol + hn <=> Vitamin D2 (R03677). Non-enzymatic.

## Photorespiration (module M00532, partly present)
Step 1: D-Ribulose 1,5-bisphosphate <=> 2-Phosphoglycolate + 3-Phospho-D-glycerate. Reaction R03140. No gene is listed for this step.
Step 2: 2-Phosphoglycolate <=> Glycolate. 2-Phosphoglycolate + H2O <=> Glycolate + Orthophosphate (R01334, EC 3.1.3.18). Catalysed by phosphoglycolate phosphatase: PGP (122471816).
Step 3: Glycolate + Oxygen <=> Glyoxylate + Hydrogen peroxide (R00475, EC 1.1.3.15). Catalysed by (S)-2-hydroxy-acid oxidase: HAO2 (122481021), HAO1 (122496557).
Step 4: Hydrogen peroxide <=> Oxygen. 2 Hydrogen peroxide <=> Oxygen + 2 H2O (R00009, EC 1.11.1.6). Catalysed by catalase: CAT (122483692).
Step 5: From the product of step 3: Glyoxylate + L-Glutamate <=> 2-Oxoglutarate + Glycine. Glycine + 2-Oxoglutarate <=> Glyoxylate + L-Glutamate (R00372, EC 2.6.1.44). Catalysed by alanine-glyoxylate transaminase / (R)-3-amino-2-methylpropionate-pyruvate transaminase: AGXT2 (122494694); alanine-glyoxylate transaminase / serine-glyoxylate transaminase / serine-pyruvate transaminase: AGXT (122481997).
- Alternative to step 5: Glyoxylate => Glycine. L-Alanine + Glyoxylate <=> Pyruvate + Glycine (R00369, EC 2.6.1.44). Catalysed by alanine-glyoxylate transaminase / (R)-3-amino-2-methylpropionate-pyruvate transaminase: AGXT2; alanine-glyoxylate transaminase / serine-glyoxylate transaminase / serine-pyruvate transaminase: AGXT.
Step 6: Glycine <=> L-Serine. 5,10-Methylenetetrahydrofolate + Glycine + H2O <=> Tetrahydrofolate + L-Serine (R00945, EC 2.1.2.1). Catalysed by glycine hydroxymethyltransferase: SHMT2 (122473803), SHMT1 (122485035).
Step 7: L-Serine + Glyoxylate <=> Hydroxypyruvate + Glycine (R00588, EC 2.6.1.45). Catalysed by alanine-glyoxylate transaminase / serine-glyoxylate transaminase / serine-pyruvate transaminase: AGXT.
Step 8: Hydroxypyruvate <=> D-Glycerate. D-Glycerate + NAD+ <=> Hydroxypyruvate + NADH + H+ (R01388, EC 1.1.1.81). Catalysed by glyoxylate/hydroxypyruvate reductase: GRHPR (122474637). Alternatively: D-Glycerate + NADP+ <=> Hydroxypyruvate + NADPH + H+ (R01392, EC 1.1.1.79, 1.1.1.81). Catalysed by glyoxylate/hydroxypyruvate reductase: GRHPR.
Step 9: D-Glycerate <=> 3-Phospho-D-glycerate. Reaction R01514. No gene is listed for this step.
Step 10: From the product of step 7: Glycine <=> Ammonia. Glycine + Tetrahydrofolate + NAD+ <=> 5,10-Methylenetetrahydrofolate + Ammonia + CO2 + NADH + H+ (R01221, EC 1.4.1.27). Catalysed by glycine cleavage system P protein (glycine dehydrogenase): GLDC (122474667); dihydrolipoyl dehydrogenase: DLD (122487738); glycine cleavage system T protein (aminomethyltransferase): AMT (122488707); glycine cleavage system H protein: GCSH (122494507).

## Ornithine-ammonia cycle (module M00978, partly present)
Step 1: Ammonia <=> L-Glutamine. ATP + L-Glutamate + Ammonia <=> ADP + Orthophosphate + L-Glutamine (R00253, EC 6.3.1.2). Catalysed by glutamine synthetase: GLUL (122476285).
Step 2: L-Glutamine <=> Carbamoyl phosphate. 2 ATP + L-Glutamine + HCO3- + H2O <=> 2 ADP + Orthophosphate + L-Glutamate + Carbamoyl phosphate (R00575, EC 6.3.5.5). Catalysed by carbamoyl-phosphate synthase / aspartate carbamoyltransferase / dihydroorotase: CAD (122497338).
Step 3: Carbamoyl phosphate <=> L-Citrulline. Carbamoyl phosphate + L-Ornithine <=> Orthophosphate + L-Citrulline (R01398, EC 2.1.3.3). Catalysed by ornithine carbamoyltransferase: OTC (122477002).
Step 4: L-Citrulline <=> N-(L-Arginino)succinate. ATP + L-Citrulline + L-Aspartate <=> AMP + Diphosphate + N-(L-Arginino)succinate (R01954, EC 6.3.4.5). Catalysed by argininosuccinate synthase: ASS1 (122475309).
Step 5: N-(L-Arginino)succinate <=> L-Arginine. N-(L-Arginino)succinate <=> Fumarate + L-Arginine (R01086, EC 4.3.2.1). Catalysed by argininosuccinate lyase: ASL (122471384).
Step 6: L-Arginine <=> CO2 + Ammonia. Reaction R13308. No gene is listed for this step.

## Glyoxylate cycle (module M00012, partly present)
Step 1: Acetyl-CoA + Oxaloacetate <=> Citrate. Citrate + CoA <=> Acetyl-CoA + H2O + Oxaloacetate (R00351, EC 2.3.3.1). Catalysed by citrate synthase: CS (122473767).
Step 2: Citrate <=> cis-Aconitate. Citrate <=> cis-Aconitate + H2O (R01325, EC 4.2.1.3). Catalysed by aconitate hydratase: ACO2 (122472814), ACO1 (122474754).
Step 3: cis-Aconitate <=> Isocitrate. Isocitrate <=> cis-Aconitate + H2O (R01900, EC 4.2.1.3). Catalysed by aconitate hydratase: ACO2, ACO1.
Step 4: Isocitrate <=> Glyoxylate. Reaction R00479. No gene is listed for this step.
Step 5: Acetyl-CoA + Glyoxylate => (S)-Malate. Reaction R00472 or R00473 then R10612. No gene is listed for this step.
Step 6: (S)-Malate <=> Oxaloacetate. (S)-Malate + NAD+ <=> Oxaloacetate + NADH + H+ (R00342, EC 1.1.1.37). Catalysed by malate dehydrogenase: MDH1 (122496903); malate dehydrogenase: MDH2 (122471349).

## Further reactions
- Obtusifoliol <=> 4alpha-Methyl-5alpha-ergosta-8,14,24(28)-trien-3beta-ol. Obtusifoliol + 3 [Reduced NADPH---hemoprotein reductase] + 3 Oxygen <=> 4alpha-Methyl-5alpha-ergosta-8,14,24(28)-trien-3beta-ol + Formate + 3 [Oxidized NADPH---hemoprotein reductase] + 4 H2O (R05731, EC 1.14.14.154). Catalysed by sterol 14alpha-demethylase: 122487867.
- 4alpha-Methyl-5alpha-ergosta-8,14,24(28)-trien-3beta-ol <=> 4alpha-Methylfecosterol. 4alpha-Methyl-5alpha-ergosta-8,14,24(28)-trien-3beta-ol + NADPH + H+ <=> 4alpha-Methylfecosterol + NADP+ (R07483, EC 1.3.1.70). Catalysed by Delta14-sterol reductase: TM7SF2.
- 4alpha-Methylfecosterol <=> 24-Methylenelophenol (R07484, EC 5.3.3.5). Catalysed by cholestenol Delta-isomerase: EBP (122477962).
- Delta7-Avenasterol <=> 5-Dehydroavenasterol. Delta7-Avenasterol + 2 Ferrocytochrome b5 + Oxygen + 2 H+ <=> 5-Dehydroavenasterol + 2 Ferricytochrome b5 + 2 H2O (R07486, EC 1.14.19.20). Catalysed by Delta7-sterol 5-desaturase: SC5D.
- 5-Dehydroavenasterol <=> Isofucosterol (R07487, EC 1.3.1.21). Catalysed by 7-dehydrocholesterol reductase: DHCR7 (122484108).
- Isofucosterol <=> beta-Sitosterol. Isofucosterol + NADPH + H+ <=> beta-Sitosterol + NADP+ (R07488, EC 1.3.1.-). Catalysed by Delta24-sterol reductase: DHCR24 (122480549).
- 5-Dehydroepisterol <=> 24-Methylenecholesterol (R07492, EC 1.3.1.21). Catalysed by 7-dehydrocholesterol reductase: DHCR7.
- 24-Methylenecholesterol <=> Campesterol. 24-Methylenecholesterol + NADPH + H+ <=> Campesterol + NADP+ (R07493, EC 1.3.1.-). Catalysed by Delta24-sterol reductase: DHCR24.
- OPC8-CoA <=> trans-2-Enoyl-OPC8-CoA. OPC8-CoA + FAD <=> trans-2-Enoyl-OPC8-CoA + FADH2 (R07888, EC 1.3.3.6). Catalysed by acyl-CoA oxidase: ACOX3 (122479094), ACOX1 (122486103).
- 3-Oxo-OPC8-CoA <=> OPC6-CoA. OPC6-CoA + Acetyl-CoA <=> CoA + 3-Oxo-OPC8-CoA (R07891, EC 2.3.1.16). Catalysed by acetyl-CoA acyltransferase 1: ACAA1.
- OPC6-CoA <=> trans-2-Enoyl-OPC6-CoA. OPC6-CoA + FAD <=> trans-2-Enoyl-OPC6-CoA + FADH2 (R07892, EC 1.3.3.6). Catalysed by acyl-CoA oxidase: ACOX3, ACOX1.
- 3-Oxo-OPC6-CoA <=> OPC4-CoA. OPC4-CoA + Acetyl-CoA <=> CoA + 3-Oxo-OPC6-CoA (R07895, EC 2.3.1.16). Catalysed by acetyl-CoA acyltransferase 1: ACAA1.
- OPC4-CoA <=> trans-2-Enoyl-OPC4-CoA. OPC4-CoA + FAD <=> trans-2-Enoyl-OPC4-CoA + FADH2 (R07896, EC 1.3.3.6). Catalysed by acyl-CoA oxidase: ACOX3, ACOX1.
- 3-Oxo-OPC4-CoA <=> (+)-7-Isojasmonic acid CoA. (+)-7-Isojasmonic acid CoA + Acetyl-CoA <=> CoA + 3-Oxo-OPC4-CoA (R07899, EC 2.3.1.16). Catalysed by acetyl-CoA acyltransferase 1: ACAA1.
- 3-Methyl-2-oxobutanoic acid <=> L-Valine. L-Valine + 2-Oxoglutarate <=> 3-Methyl-2-oxobutanoic acid + L-Glutamate (R01214, EC 2.6.1.42). Catalysed by branched-chain amino acid aminotransferase: BCAT1 (122473936), BCAT2 (122494856).
- (S)-3-Methyl-2-oxopentanoic acid <=> L-Isoleucine. L-Isoleucine + 2-Oxoglutarate <=> (S)-3-Methyl-2-oxopentanoic acid + L-Glutamate (R02199, EC 2.6.1.42). Catalysed by branched-chain amino acid aminotransferase: BCAT1, BCAT2.
- L-Glutamate <=> L-Glutamyl-tRNA(Glu). tRNA(Glu) + L-Glutamate + ATP <=> L-Glutamyl-tRNA(Glu) + Diphosphate + AMP (R05578, EC 6.1.1.17). Catalysed by glutamyl-tRNA synthetase: EARS2 (122471552); bifunctional glutamyl/prolyl-tRNA synthetase: EPRS1 (122476035).
- Riboflavin <=> FMN. ATP + Riboflavin <=> ADP + FMN (R00549, EC 2.7.1.26). Catalysed by riboflavin kinase: RFK (122474469).
- FMN <=> FAD. ATP + FMN <=> Diphosphate + FAD (R00161, EC 2.7.7.2). Catalysed by FAD synthetase: FLAD1 (122476579).
- 4-Hydroxybenzoate + all-trans-Polyprenyl diphosphate <=> 4-Hydroxy-3-polyprenylbenzoate. all-trans-Polyprenyl diphosphate + 4-Hydroxybenzoate <=> 4-Hydroxy-3-polyprenylbenzoate + Diphosphate (R05000, EC 2.5.1.39). Catalysed by 4-hydroxybenzoate polyprenyltransferase: COQ2 (122478709).
- 2-Methoxy-6-all-trans-polyprenyl-1,4-benzoquinol <=> 5-Methoxy-2-methyl-3-(all-trans-polyprenyl)benzene-1,4-diol. S-Adenosyl-L-methionine + 2-Methoxy-6-all-trans-polyprenyl-1,4-benzoquinol <=> S-Adenosyl-L-homocysteine + 5-Methoxy-2-methyl-3-(all-trans-polyprenyl)benzene-1,4-diol (R09737, EC 2.1.1.201). Catalysed by 2-methoxy-6-polyprenyl-1,4-benzoquinol methylase: COQ5 (122470310).
- 5-Methoxy-2-methyl-3-(all-trans-polyprenyl)benzene-1,4-diol <=> 3-Demethylubiquinol. 5-Methoxy-2-methyl-3-(all-trans-polyprenyl)benzene-1,4-diol + Reduced acceptor + Oxygen <=> 3-Demethylubiquinol + Acceptor + H2O (R12067, EC 1.14.99.60). Catalysed by 3-demethoxyubiquinol 3-hydroxylase: COQ7 (122471612).
- D-Fructose 6-phosphate <=> D-Mannose 6-phosphate. D-Mannose 6-phosphate <=> D-Fructose 6-phosphate (R00772, EC 5.3.1.8). Catalysed by mannose-6-phosphate isomerase: MPI (122468415).
- D-Mannose 6-phosphate <=> D-Mannose 1-phosphate (R01818, EC 5.4.2.8). Catalysed by phosphomannomutase: PMM2 (122471688), PMM1 (122472818).
- D-Mannose 1-phosphate <=> GDP-mannose. GTP + D-Mannose 1-phosphate <=> Diphosphate + GDP-mannose (R00885, EC 2.7.7.13). Catalysed by mannose-1-phosphate guanylyltransferase: GMPPA (122481816), GMPPB (122488720).
- L-Galactose <=> L-Galactono-1,4-lactone. L-Galactose + NAD+ <=> L-Galactono-1,4-lactone + NADH + H+ (R07675, EC 1.1.1.122). Catalysed by D-threo-aldose 1-dehydrogenase: HSD17B14 (122494857).
- L-Methionine <=> S-Adenosyl-L-methionine. Orthophosphate + Diphosphate + S-Adenosyl-L-methionine <=> ATP + L-Methionine + H2O (R00177, EC 2.5.1.6). Catalysed by S-adenosylmethionine synthetase: MAT2B (122492817), MAT1A (122492915), MAT2A (122497109).
- L-Tryptophan <=> Tryptamine. L-Tryptophan <=> Tryptamine + CO2 (R00685, EC 4.1.1.105, 4.1.1.28). Catalysed by aromatic-L-amino-acid/L-tryptophan decarboxylase: DDC (122487669).
- Amylose <=> Starch (R02110, EC 2.4.1.18). Catalysed by 1,4-alpha-glucan branching enzyme: GBE1 (122491309).
- L-Aspartate <=> beta-Alanine. L-Aspartate <=> beta-Alanine + CO2 (R00489, EC 4.1.1.11, 4.1.1.15). Catalysed by glutamate decarboxylase: 122470020, GAD2 (122473709), GAD1 (122481442); sulfinoalanine decarboxylase / aspartate 1-decarboxylase: CSAD (122473467), GADL1 (122492080).
- dTDP-glucose <=> dTDP-4-oxo-6-deoxy-D-glucose. dTDP-glucose <=> dTDP-4-oxo-6-deoxy-D-glucose + H2O (R06513, EC 4.2.1.46). Catalysed by dTDP-glucose 4,6-dehydratase: TGDS (122483968).
- Phenylpyruvate <=> L-Phenylalanine. L-Phenylalanine + 2-Oxoglutarate <=> Phenylpyruvate + L-Glutamate (R00694, EC 2.6.1.1, 2.6.1.5). Catalysed by tyrosine aminotransferase: TAT (122494424); aspartate aminotransferase, cytoplasmic: GOT1L1 (122473637), GOT1 (122493121); aspartate aminotransferase, mitochondrial: GOT2 (122494285).
- 24-Methylenecholesterol <=> 24-epi-Campesterol. 24-Methylenecholesterol + NADPH + H+ <=> 24-epi-Campesterol + NADP+ (R11096, EC 1.3.1.-). Catalysed by Delta24-sterol reductase: DHCR24.
- trans,trans-Farnesyl diphosphate <=> ditrans,polycis-Polyprenyl diphosphate. trans,trans-Farnesyl diphosphate + n Isopentenyl diphosphate <=> ditrans,polycis-Polyprenyl diphosphate + n Diphosphate (R05556, EC 2.5.1.87). Catalysed by ditrans,polycis-polyprenyl diphosphate synthase: DHDDS (122480126); dehydrodolichyl diphosphate syntase complex subunit NUS1: NUS1 (122489922).
- trans,trans-Farnesyl diphosphate <=> all-trans-Decaprenyl diphosphate. trans,trans-Farnesyl diphosphate + 7 Isopentenyl diphosphate <=> all-trans-Decaprenyl diphosphate + 7 Diphosphate (R09249, EC 2.5.1.91). Catalysed by decaprenyl-diphosphate synthase subunit 1: PDSS1 (122473987); decaprenyl-diphosphate synthase subunit 2: PDSS2 (122489825).
- trans,trans-Farnesyl diphosphate <=> S-Farnesyl protein. trans,trans-Farnesyl diphosphate + Protein-cysteine <=> S-Farnesyl protein + Diphosphate (R09844, EC 2.5.1.58). Catalysed by protein farnesyltransferase subunit beta: FNTB (122469217); protein farnesyltransferase/geranylgeranyltransferase type-1 subunit alpha: FNTA (122472840).
- S-Farnesyl protein <=> Protein C-terminal S-farnesyl-L-cysteine. S-Farnesyl protein + H2O <=> Protein C-terminal S-farnesyl-L-cysteine + Peptide (R09845, EC 3.4.24.84). Catalysed by STE24 endopeptidase: ZMPSTE24 (122482149); intramembrane prenyl-peptidase: RCE1 (122484035).
- Protein C-terminal S-farnesyl-L-cysteine <=> Protein C-terminal S-farnesyl-L-cysteine methyl ester. S-Adenosyl-L-methionine + Protein C-terminal S-farnesyl-L-cysteine <=> S-Adenosyl-L-homocysteine + Protein C-terminal S-farnesyl-L-cysteine methyl ester (R04496, EC 2.1.1.100). Catalysed by protein-S-isoprenylcysteine O-methyltransferase: ICMT (122479858).
- Farnesylcysteine <=> 2-trans,6-trans-Farnesal. Farnesylcysteine + Oxygen + H2O <=> 2-trans,6-trans-Farnesal + L-Cysteine + Hydrogen peroxide (R09562, EC 1.8.3.5, 1.8.3.6). Catalysed by prenylcysteine oxidase / farnesylcysteine lyase: PCYOX1 (122496968).
- Lanosterol <=> 4,4-Dimethyl-5alpha-cholesta-8,14,24-trien-3beta-ol. Lanosterol + 6 Reduced ferredoxin + 6 H+ + 3 Oxygen <=> 4,4-Dimethyl-5alpha-cholesta-8,14,24-trien-3beta-ol + Formate + 6 Oxidized ferredoxin + 4 H2O (R12323, EC 1.14.15.36). Catalysed by sterol 14alpha-demethylase: 122487867.
- Zymosterol <=> 5alpha-Cholest-8-en-3beta-ol. Zymosterol + NADPH + H+ <=> 5alpha-Cholest-8-en-3beta-ol + NADP+ (R07498, EC 1.3.1.72). Catalysed by Delta24-sterol reductase: DHCR24.
- Acyl-carrier protein + Malonyl-CoA <=> Malonyl-[acyl-carrier protein]. Malonyl-CoA + Acyl-carrier protein <=> CoA + Malonyl-[acyl-carrier protein] (R01626, EC 2.3.1.39). Catalysed by [acyl-carrier-protein] S-malonyltransferase: MCAT (122472865).
- Acetyl-CoA + Oxaloacetate <=> Citrate. ATP + Citrate + CoA <=> ADP + Orthophosphate + Acetyl-CoA + Oxaloacetate (R00352, EC 2.3.3.8). Catalysed by ATP citrate (pro-S)-lyase: ACLY (122485581).
- Acetyl-CoA <=> Malonyl-CoA. ATP + Acetyl-CoA + HCO3- <=> ADP + Orthophosphate + Malonyl-CoA (R00742, EC 6.4.1.2). Catalysed by acetyl-CoA carboxylase / biotin carboxylase 2: ACACB (122470345); acetyl-CoA carboxylase / biotin carboxylase 1: ACACA (122485265).
- Acetaldehyde <=> Acetate. Acetaldehyde + NAD+ + H2O <=> Acetate + NADH + H+ (R00710, EC 1.2.1.3). Catalysed by aldehyde dehydrogenase (NAD+): ALDH2 (122470228), ALDH1B1 (122474487), ALDH3A2 (122485018), ALDH16A1 (122494819); aldehyde dehydrogenase family 9 member A1: ALDH9A1 (122476213); aldehyde dehydrogenase family 7 member A1: ALDH7A1 (122486911).
- Acetate <=> Acetyl-CoA. ATP + Acetate + CoA <=> AMP + Diphosphate + Acetyl-CoA (R00235, EC 6.2.1.1). Catalysed by acetyl-CoA synthetase: ACSS1 (122496651), ACSS2 (122497535).
- Propanoyl-CoA + Acetyl-CoA <=> 2-Methylacetoacetyl-CoA. Propanoyl-CoA + Acetyl-CoA <=> CoA + 2-Methylacetoacetyl-CoA (R00927, EC 2.3.1.16). Catalysed by acetyl-CoA acyltransferase 2: ACAA2; acetyl-CoA acyltransferase: HADHB; acetyl-CoA acyltransferase 1: ACAA1.
- cis-beta-D-Glucosyl-2-hydroxycinnamate <=> cis-2-Hydroxycinnamate. cis-beta-D-Glucosyl-2-hydroxycinnamate + H2O <=> cis-2-Hydroxycinnamate + D-Glucose (R04998, EC 3.2.1.21). Catalysed by beta-glucosidase: 122478999.
- Acetaldehyde <=> Acetate. Acetaldehyde + NADP+ + H2O <=> Acetate + NADPH + H+ (R00711, EC 1.2.1.5). Catalysed by aldehyde dehydrogenase (NAD(P)+): 122484071, ALDH3B1 (122484075), ALDH3A1 (122485015).
- Very-long-chain acyl-CoA + Malonyl-CoA <=> Very-long-chain 3-oxoacyl-CoA. Very-long-chain acyl-CoA + Malonyl-CoA <=> Very-long-chain 3-oxoacyl-CoA + CO2 + CoA (R10825, EC 2.3.1.199). Catalysed by elongation of very long chain fatty acids protein 6: ELOVL6 (122477436); elongation of very long chain fatty acids protein 2: ELOVL2 (122489242); elongation of very long chain fatty acids protein 5: ELOVL5 (122489634); elongation of very long chain fatty acids protein 1: ELOVL1 (122480383); elongation of very long chain fatty acids protein 3: ELOVL3 (122493178); elongation of very long chain fatty acids protein 4: ELOVL4 (122489723); elongation of very long chain fatty acids protein 7: ELOVL7 (122489276).
- Malonyl-CoA <=> Dodecanoyl-[acyl-carrier protein]. Malonyl-CoA + Acetyl-CoA <=> Dodecanoyl-[acyl-carrier protein] (R11671). Catalysed by [acyl-carrier-protein] S-malonyltransferase: MCAT.
- 4-Hydroxybenzoate + all-trans-Nonaprenyl diphosphate <=> 3-Nonaprenyl-4-hydroxybenzoate. all-trans-Nonaprenyl diphosphate + 4-Hydroxybenzoate <=> Diphosphate + 3-Nonaprenyl-4-hydroxybenzoate (R07273, EC 2.5.1.39). Catalysed by 4-hydroxybenzoate polyprenyltransferase: COQ2.
- (9Z,12Z,15Z)-Octadecatrienoic acid <=> Stearidonic acid. (9Z,12Z,15Z)-Octadecatrienoic acid + Reduced acceptor + Oxygen <=> Stearidonic acid + Acceptor + 2 H2O (R07861, EC 1.14.19.-). Catalysed by acyl-CoA 6-desaturase (Delta-6 desaturase): FADS2 (122483864).
- L-Aspartate <=> Oxaloacetate. L-Aspartate + 2-Oxoglutarate <=> Oxaloacetate + L-Glutamate (R00355, EC 2.6.1.1). Catalysed by aspartate aminotransferase, cytoplasmic: GOT1L1, GOT1; aspartate aminotransferase, mitochondrial: GOT2.
- Pyruvate <=> Phosphoenolpyruvate. ATP + Pyruvate <=> ADP + Phosphoenolpyruvate (R00200, EC 2.7.1.40). Catalysed by pyruvate kinase isozymes R/L: PKLR (122476589).
